A KEGG organism pathway
Organism: Helicobacter pylori Shi470 (Prokaryotes > Bacteria > Campylobacterota > Helicobacter)
The steps and any description are KEGG's general ones. This genome's genes are matched to them by orthology.

Reactions
  2-Hydroxymuconate <=> gamma-Oxalocrotonate (R03966, EC 5.3.2.6). Catalysed by 4-oxalocrotonate tautomerase: HPSH_04870.
  Acetoacetyl-CoA => Acetyl-CoA. 2 Acetyl-CoA <=> CoA + Acetoacetyl-CoA (R00238, EC 2.3.1.9). Catalysed by acetyl-CoA C-acetyltransferase: HPSH_03405.

This pathway is Benzoate degradation - Helicobacter pylori Shi470.
KEGG pathway hps00362
Class: Metabolism > Xenobiotics biodegradation and metabolism
